Pathway: Biosynthesis of cofactors - Escherichia coli O55:H7 RM12579 (EPEC) (part 1 of 2)
KEGG pathway elr01240
Organism: Escherichia coli O55:H7 RM12579 (EPEC) (Prokaryotes > Bacteria > Enterobacteria > Escherichia)
Projected from a reference pathway through KEGG orthologs, so not all of it need apply to this organism.
Only part of this genome's gene assignments is listed here.
Class: Pathway map

Heme biosynthesis, plants and bacteria, glutamate => heme (module M00121, complete in this genome)
1) L-Glutamate => L-Glutamyl-tRNA(Glu). tRNA(Glu) + L-Glutamate + ATP <=> L-Glutamyl-tRNA(Glu) + Diphosphate + AMP (R05578, EC 6.1.1.17). Catalysed by glutamyl-tRNA synthetase: gltX (ECO55CA74_14540).
2) L-Glutamyl-tRNA(Glu) => (S)-4-Amino-5-oxopentanoate. L-Glutamyl-tRNA(Glu) + NADPH + H+ <=> (S)-4-Amino-5-oxopentanoate + tRNA(Glu) + NADP+ (R04109, EC 1.2.1.70). Catalysed by glutamyl-tRNA reductase: hemA (ECO55CA74_07220).
3) (S)-4-Amino-5-oxopentanoate => 5-Aminolevulinate. 5-Aminolevulinate <=> (S)-4-Amino-5-oxopentanoate (R02272, EC 5.4.3.8). Catalysed by glutamate-1-semialdehyde 2,1-aminomutase: ECO55CA74_00760.
4) 5-Aminolevulinate => Porphobilinogen. 2 5-Aminolevulinate <=> Porphobilinogen + 2 H2O (R00036, EC 4.2.1.24). Catalysed by porphobilinogen synthase: ECO55CA74_02315.
5) Porphobilinogen => Hydroxymethylbilane. 4 Porphobilinogen + H2O <=> Hydroxymethylbilane + 4 Ammonia (R00084, EC 2.5.1.61). Catalysed by hydroxymethylbilane synthase: hemC (ECO55CA74_22055).
6) Hydroxymethylbilane => Uroporphyrinogen III. Hydroxymethylbilane <=> Uroporphyrinogen III + H2O (R03165, EC 4.2.1.75). Catalysed by uroporphyrinogen-III synthase: hemD (ECO55CA74_22050).
7) Uroporphyrinogen III => Coproporphyrinogen III. Uroporphyrinogen III <=> Coproporphyrinogen III + 4 CO2 (R03197, EC 4.1.1.37). Catalysed by uroporphyrinogen decarboxylase: hemE (ECO55CA74_23045).
8) Coproporphyrinogen III => Protoporphyrinogen IX. Coproporphyrinogen III + Oxygen <=> Protoporphyrinogen IX + 2 CO2 + 2 H2O (R03220, EC 1.3.3.3). Catalysed by coproporphyrinogen III oxidase: ECO55CA74_14685. Alternatively: Coproporphyrinogen III + 2 S-Adenosyl-L-methionine <=> Protoporphyrinogen IX + 2 CO2 + 2 L-Methionine + 2 5'-Deoxyadenosine (R06895, EC 1.3.98.3). Catalysed by oxygen-independent coproporphyrinogen III oxidase: ECO55CA74_22345.
9) Protoporphyrinogen IX => Protoporphyrin. Protoporphyrinogen IX + 3 Quinone <=> Protoporphyrin + 3 Hydroquinone (R09489, EC 1.3.5.3). Catalysed by menaquinone-dependent protoporphyrinogen oxidase: hemG (ECO55CA74_22285).
10) Protoporphyrin => Heme. Protoporphyrin + Fe2+ <=> Heme + 2 H+ (R00310, EC 4.98.1.1). Catalysed by protoporphyrin/coproporphyrin ferrochelatase: hemH (ECO55CA74_02865).

Pimeloyl-ACP biosynthesis, BioC-BioH pathway, malonyl-ACP => pimeloyl-ACP (module M00572, complete in this genome)
1) Malonyl-[acyl-carrier protein] => Malonyl-[acp] methyl ester. S-Adenosyl-L-methionine + Malonyl-[acyl-carrier protein] <=> S-Adenosyl-L-homocysteine + Malonyl-[acp] methyl ester (R09543, EC 2.1.1.197). Catalysed by malonyl-CoA O-methyltransferase: ECO55CA74_04875.
2) Malonyl-[acp] methyl ester => 3-Ketoglutaryl-[acp] methyl ester. Malonyl-[acp] methyl ester + Malonyl-[acyl-carrier protein] <=> 3-Ketoglutaryl-[acp] methyl ester + CO2 + Acyl-carrier protein (R10115, EC 2.3.1.179, 2.3.1.41). Catalysed by 3-oxoacyl-[acyl-carrier-protein] synthase I: ECO55CA74_14175, ECO55CA74_20040; 3-oxoacyl-[acyl-carrier-protein] synthase II: ECO55CA74_06610, ECO55CA74_20055.
3) 3-Ketoglutaryl-[acp] methyl ester => 3-Hydroxyglutaryl-[acp] methyl ester. 3-Ketoglutaryl-[acp] methyl ester + NADPH + H+ <=> 3-Hydroxyglutaryl-[acp] methyl ester + NADP+ (R10116, EC 1.1.1.100). Catalysed by 3-oxoacyl-[acyl-carrier protein] reductase: fabG (ECO55CA74_06600), ECO55CA74_20050.
4) 3-Hydroxyglutaryl-[acp] methyl ester => Enoylglutaryl-[acp] methyl ester. 3-Hydroxyglutaryl-[acp] methyl ester <=> Enoylglutaryl-[acp] methyl ester + H2O (R10117, EC 4.2.1.59). Catalysed by 3-hydroxyacyl-[acyl-carrier-protein] dehydratase: fabZ (ECO55CA74_00880).
5) Enoylglutaryl-[acp] methyl ester => Glutaryl-[acp] methyl ester. Enoylglutaryl-[acp] methyl ester + NADPH + H+ <=> Glutaryl-[acp] methyl ester + NADP+ (R10118, EC 1.3.1.10). Catalysed by enoyl-[acyl-carrier protein] reductase I: ECO55CA74_07935.
6) Glutaryl-[acp] methyl ester => 3-Ketopimeloyl-[acp] methyl ester. Glutaryl-[acp] methyl ester + Malonyl-[acyl-carrier protein] <=> 3-Ketopimeloyl-[acp] methyl ester + CO2 + Acyl-carrier protein (R10119, EC 2.3.1.179, 2.3.1.41). Catalysed by 3-oxoacyl-[acyl-carrier-protein] synthase I: ECO55CA74_14175, ECO55CA74_20040; 3-oxoacyl-[acyl-carrier-protein] synthase II: ECO55CA74_06610, ECO55CA74_20055.
7) 3-Ketopimeloyl-[acp] methyl ester => 3-Hydroxypimeloyl-[acp] methyl ester. 3-Ketopimeloyl-[acp] methyl ester + NADPH + H+ <=> 3-Hydroxypimeloyl-[acp] methyl ester + NADP+ (R10120, EC 1.1.1.100). Catalysed by 3-oxoacyl-[acyl-carrier protein] reductase: fabG, ECO55CA74_20050.
8) 3-Hydroxypimeloyl-[acp] methyl ester => Enoylpimeloyl-[acp] methyl ester. 3-Hydroxypimeloyl-[acp] methyl ester <=> Enoylpimeloyl-[acp] methyl ester + H2O (R10121, EC 4.2.1.59). Catalysed by 3-hydroxyacyl-[acyl-carrier-protein] dehydratase: fabZ.
9) Enoylpimeloyl-[acp] methyl ester => Pimeloyl-[acyl-carrier protein] methyl ester. Enoylpimeloyl-[acp] methyl ester + NADPH + H+ <=> Pimeloyl-[acyl-carrier protein] methyl ester + NADP+ (R10122, EC 1.3.1.10). Catalysed by enoyl-[acyl-carrier protein] reductase I: ECO55CA74_07935.
10) Pimeloyl-[acyl-carrier protein] methyl ester => Pimeloyl-[acyl-carrier protein]. Pimeloyl-[acyl-carrier protein] methyl ester + H2O <=> Pimeloyl-[acyl-carrier protein] + Methanol (R09725, EC 3.1.1.85). Catalysed by pimeloyl-[acyl-carrier protein] methyl ester esterase: ECO55CA74_19620.

Riboflavin biosynthesis, plants and bacteria, GTP => riboflavin/FMN/FAD (module M00125, complete in this genome)
1) GTP => 2,5-Diamino-6-(5-phospho-D-ribosylamino)pyrimidin-4(3H)-one. GTP + 4 H2O <=> Formate + 2,5-Diamino-6-(5-phospho-D-ribosylamino)pyrimidin-4(3H)-one + 2 Orthophosphate (R00425, EC 3.5.4.25). Catalysed by GTP cyclohydrolase II: ribA (ECO55CA74_07875).
2) 2,5-Diamino-6-(5-phospho-D-ribosylamino)pyrimidin-4(3H)-one => 5-Amino-6-(5'-phosphoribosylamino)uracil. 2,5-Diamino-6-(5-phospho-D-ribosylamino)pyrimidin-4(3H)-one + H2O <=> 5-Amino-6-(5'-phosphoribosylamino)uracil + Ammonia (R03459, EC 3.5.4.26). Catalysed by diaminohydroxyphosphoribosylaminopyrimidine deaminase / 5-amino-6-(5-phosphoribosylamino)uracil reductase: ribD (ECO55CA74_02545).
3) 5-Amino-6-(5'-phosphoribosylamino)uracil => 5-Amino-6-(5'-phospho-D-ribitylamino)uracil. 5-Amino-6-(5'-phospho-D-ribitylamino)uracil + NADP+ <=> 5-Amino-6-(5'-phosphoribosylamino)uracil + NADPH + H+ (R03458, EC 1.1.1.193). Catalysed by diaminohydroxyphosphoribosylaminopyrimidine deaminase / 5-amino-6-(5-phosphoribosylamino)uracil reductase: ribD.
4) 5-Amino-6-(5'-phospho-D-ribitylamino)uracil => 5-Amino-6-(1-D-ribitylamino)uracil. 5-Amino-6-(5'-phospho-D-ribitylamino)uracil + H2O <=> 5-Amino-6-(1-D-ribitylamino)uracil + Orthophosphate (R07280, EC 3.1.3.104). Catalysed by FMN hydrolase / 5-amino-6-(5-phospho-D-ribitylamino)uracil phosphatase: ECO55CA74_05225; FMN hydrolase / 5-amino-6-(5-phospho-D-ribitylamino)uracil phosphatase: ECO55CA74_22095.
5) New starting compound: D-Ribulose 5-phosphate => L-3,4-Dihydroxybutan-2-one 4-phosphate. D-Ribulose 5-phosphate <=> L-3,4-Dihydroxybutan-2-one 4-phosphate + Formate (R07281, EC 4.1.99.12). Catalysed by 3,4-dihydroxy 2-butanone 4-phosphate synthase: ribB (ECO55CA74_17960).
6) 5-Amino-6-(1-D-ribitylamino)uracil + L-3,4-Dihydroxybutan-2-one 4-phosphate => 6,7-Dimethyl-8-(D-ribityl)lumazine. 5-Amino-6-(1-D-ribitylamino)uracil + L-3,4-Dihydroxybutan-2-one 4-phosphate <=> 6,7-Dimethyl-8-(D-ribityl)lumazine + 2 H2O + Orthophosphate (R04457, EC 2.5.1.78). Catalysed by 6,7-dimethyl-8-ribityllumazine synthase: ribH (ECO55CA74_02550).
7) 6,7-Dimethyl-8-(D-ribityl)lumazine => Riboflavin. 2 6,7-Dimethyl-8-(D-ribityl)lumazine <=> Riboflavin + 5-Amino-6-(1-D-ribitylamino)uracil (R00066, EC 2.5.1.9). Catalysed by riboflavin synthase: ECO55CA74_10115.
8) Riboflavin => FMN. ATP + Riboflavin <=> ADP + FMN (R00549, EC 2.7.1.26). Catalysed by riboflavin kinase / FMN adenylyltransferase: ECO55CA74_00125.
9) FMN => FAD. ATP + FMN <=> Diphosphate + FAD (R00161, EC 2.7.7.2). Catalysed by riboflavin kinase / FMN adenylyltransferase: ECO55CA74_00125.

Menaquinone biosynthesis, chorismate (+ polyprenyl-PP) => menaquinol (module M00116, complete in this genome)
1) Chorismate <=> Isochorismate (R01717, EC 5.4.4.2). Catalysed by menaquinone-specific isochorismate synthase: ECO55CA74_13890.
2) Isochorismate => 2-Succinyl-5-enolpyruvyl-6-hydroxy-3-cyclohexene-1-carboxylate. Isochorismate + 2-Oxoglutarate <=> 2-Succinyl-5-enolpyruvyl-6-hydroxy-3-cyclohexene-1-carboxylate + CO2 (R08165, EC 2.2.1.9). Catalysed by 2-succinyl-5-enolpyruvyl-6-hydroxy-3-cyclohexene-1-carboxylate synthase: ECO55CA74_13885.
3) 2-Succinyl-5-enolpyruvyl-6-hydroxy-3-cyclohexene-1-carboxylate => (1R,6R)-6-Hydroxy-2-succinylcyclohexa-2,4-diene-1-carboxylate. 2-Succinyl-5-enolpyruvyl-6-hydroxy-3-cyclohexene-1-carboxylate <=> (1R,6R)-6-Hydroxy-2-succinylcyclohexa-2,4-diene-1-carboxylate + Pyruvate (R08166, EC 4.2.99.20). Catalysed by 2-succinyl-6-hydroxy-2,4-cyclohexadiene-1-carboxylate synthase: ECO55CA74_13880.
4) (1R,6R)-6-Hydroxy-2-succinylcyclohexa-2,4-diene-1-carboxylate => 2-Succinylbenzoate. 2-Succinylbenzoate + H2O <=> (1R,6R)-6-Hydroxy-2-succinylcyclohexa-2,4-diene-1-carboxylate (R04031, EC 4.2.1.113). Catalysed by o-succinylbenzoate synthase: ECO55CA74_13870.
5) 2-Succinylbenzoate => 2-Succinylbenzoyl-CoA. ATP + 2-Succinylbenzoate + CoA <=> AMP + Diphosphate + 2-Succinylbenzoyl-CoA (R04030, EC 6.2.1.26). Catalysed by o-succinylbenzoate---CoA ligase: ECO55CA74_13865.
6) 2-Succinylbenzoyl-CoA => 1,4-Dihydroxy-2-naphthoyl-CoA. 2-Succinylbenzoyl-CoA <=> 1,4-Dihydroxy-2-naphthoyl-CoA + H2O (R07263, EC 4.1.3.36). Catalysed by naphthoate synthase: ECO55CA74_13875.
7) 1,4-Dihydroxy-2-naphthoyl-CoA => 1,4-Dihydroxy-2-naphthoate. 1,4-Dihydroxy-2-naphthoyl-CoA + H2O <=> 1,4-Dihydroxy-2-naphthoate + CoA (R07262, EC 3.1.2.28). Catalysed by 1,4-dihydroxy-2-naphthoyl-CoA hydrolase: ECO55CA74_10225.
8) 1,4-Dihydroxy-2-naphthoate + all-trans-Polyprenyl diphosphate => Demethylmenaquinol. all-trans-Polyprenyl diphosphate + 1,4-Dihydroxy-2-naphthoate <=> Demethylmenaquinol + Diphosphate + CO2 (R10757, EC 2.5.1.74). Catalysed by 1,4-dihydroxy-2-naphthoate polyprenyltransferase: ECO55CA74_22710.
9) Demethylmenaquinol => Menaquinol. Demethylmenaquinol + S-Adenosyl-L-methionine <=> Menaquinol + S-Adenosyl-L-homocysteine (R09736, EC 2.1.1.163). Catalysed by demethylmenaquinone methyltransferase / 2-methoxy-6-polyprenyl-1,4-benzoquinol methylase: ubiE (ECO55CA74_22210).

Tetrahydrofolate biosynthesis, GTP => THF (module M00126, complete in this genome)
1) GTP => Formamidopyrimidine nucleoside triphosphate. GTP + H2O <=> Formamidopyrimidine nucleoside triphosphate (R00428, EC 3.5.4.16). Catalysed by GTP cyclohydrolase IA: folE (ECO55CA74_13330).
2) Formamidopyrimidine nucleoside triphosphate => 2,5-Diaminopyrimidine nucleoside triphosphate. Formamidopyrimidine nucleoside triphosphate + H2O <=> 2,5-Diaminopyrimidine nucleoside triphosphate + Formate (R05046, EC 3.5.4.16). Catalysed by GTP cyclohydrolase IA: folE.
3) 2,5-Diaminopyrimidine nucleoside triphosphate <=> 2,5-Diamino-6-(5'-triphosphoryl-3',4'-trihydroxy-2'-oxopentyl)-amino-4-oxopyrimidine (R05048, EC 3.5.4.16). Catalysed by GTP cyclohydrolase IA: folE.
4) 2,5-Diamino-6-(5'-triphosphoryl-3',4'-trihydroxy-2'-oxopentyl)-amino-4-oxopyrimidine => 7,8-Dihydroneopterin 3'-triphosphate. 7,8-Dihydroneopterin 3'-triphosphate + H2O <=> 2,5-Diamino-6-(5'-triphosphoryl-3',4'-trihydroxy-2'-oxopentyl)-amino-4-oxopyrimidine (R04639, EC 3.5.4.16). Catalysed by GTP cyclohydrolase IA: folE.
5) 7,8-Dihydroneopterin 3'-triphosphate => Dihydroneopterin phosphate. 7,8-Dihydroneopterin 3'-triphosphate + H2O <=> Dihydroneopterin phosphate + Diphosphate (R04638, EC 3.6.1.67). Catalysed by dihydroneopterin triphosphate diphosphatase: nudB (ECO55CA74_11155).
6) Dihydroneopterin phosphate => 7,8-Dihydroneopterin. Reaction R04621.
  Alternative to steps 5-6: 7,8-Dihydroneopterin 3'-triphosphate => 7,8-Dihydroneopterin. 7,8-Dihydroneopterin 3'-triphosphate + 3 H2O <=> 7,8-Dihydroneopterin + 3 Orthophosphate (R04620, EC 3.1.3.1). Catalysed by alkaline phosphatase: ECO55CA74_02370.
7) 7,8-Dihydroneopterin => 6-(Hydroxymethyl)-7,8-dihydropterin. 7,8-Dihydroneopterin <=> Glycolaldehyde + 6-(Hydroxymethyl)-7,8-dihydropterin (R03504, EC 4.1.2.25). Catalysed by 7,8-dihydroneopterin aldolase/epimerase/oxygenase: folB (ECO55CA74_18020).
8) 6-(Hydroxymethyl)-7,8-dihydropterin => 6-Hydroxymethyl-7,8-dihydropterin diphosphate. ATP + 6-(Hydroxymethyl)-7,8-dihydropterin <=> AMP + 6-Hydroxymethyl-7,8-dihydropterin diphosphate (R03503, EC 2.7.6.3). Catalysed by 2-amino-4-hydroxy-6-hydroxymethyldihydropteridine diphosphokinase: ECO55CA74_00700.
9) From the product of step 7: 6-(Hydroxymethyl)-7,8-dihydropterin => Dihydropteroate. 6-(Hydroxymethyl)-7,8-dihydropterin + 4-Aminobenzoate <=> Dihydropteroate + H2O (R03066, EC 2.5.1.15). Catalysed by dihydropteroate synthase: folP (ECO55CA74_18615).
10) From the product of step 8: 6-Hydroxymethyl-7,8-dihydropterin diphosphate => Dihydropteroate. 6-Hydroxymethyl-7,8-dihydropterin diphosphate + 4-Aminobenzoate <=> Diphosphate + Dihydropteroate (R03067, EC 2.5.1.15). Catalysed by dihydropteroate synthase: folP.
11) Dihydropteroate => Dihydrofolate. ATP + Dihydropteroate + L-Glutamate <=> ADP + Orthophosphate + Dihydrofolate (R02237, EC 6.3.2.12, 6.3.2.17). Catalysed by dihydrofolate synthase / folylpolyglutamate synthase: ECO55CA74_14135.
12) Dihydrofolate <=> Tetrahydrofolate. Tetrahydrofolate + NAD+ <=> Dihydrofolate + NADH + H+ (R00936, EC 1.5.1.3). Catalysed by dihydrofolate reductase: folA (ECO55CA74_00240). Alternatively: Tetrahydrofolate + NADP+ <=> Dihydrofolate + NADPH + H+ (R00939, EC 1.5.1.3). Catalysed by dihydrofolate reductase: folA.

Thiamine biosynthesis, prokaryotes, AIR (+ DXP/tyrosine) => TMP/TPP (module M00127, complete in this genome)
1) Sulfur-carrier protein => Adenylyl-[sulfur-carrier protein]. Sulfur-carrier protein + ATP <=> Adenylyl-[sulfur-carrier protein] + Diphosphate (R07459, EC 2.7.7.73). Catalysed by sulfur carrier protein ThiS adenylyltransferase: ECO55CA74_23020.
2) Adenylyl-[sulfur-carrier protein] => Thiocarboxy-[sulfur-carrier protein]. [Enzyme]-S-sulfanylcysteine + Adenylyl-[sulfur-carrier protein] + Reduced acceptor <=> AMP + Thiocarboxy-[sulfur-carrier protein] + [Enzyme]-cysteine + Acceptor (R07461, EC 2.8.1.4). Catalysed by tRNA uracil 4-sulfurtransferase: ECO55CA74_02600.
3) New starting compound: L-Tyrosine => Iminoglycine. L-Tyrosine + S-Adenosyl-L-methionine + Reduced acceptor <=> Iminoglycine + 4-Cresol + 5'-Deoxyadenosine + L-Methionine + Acceptor (R10246, EC 4.1.99.19). Catalysed by 2-iminoacetate synthase: thiH (ECO55CA74_23005).
4) 1-Deoxy-D-xylulose 5-phosphate + Iminoglycine + Thiocarboxy-[sulfur-carrier protein] => 2-[(2R,5Z)-2-Carboxy-4-methylthiazol-5(2H)-ylidene]ethyl phosphate. 1-Deoxy-D-xylulose 5-phosphate + Iminoglycine + Thiocarboxy-[sulfur-carrier protein] <=> 2-[(2R,5Z)-2-Carboxy-4-methylthiazol-5(2H)-ylidene]ethyl phosphate + Sulfur-carrier protein + 2 H2O (R10247, EC 2.8.1.10). Catalysed by thiazole synthase: thiG (ECO55CA74_23010).
5) 2-[(2R,5Z)-2-Carboxy-4-methylthiazol-5(2H)-ylidene]ethyl phosphate => 2-(2-Carboxy-4-methylthiazol-5-yl)ethyl phosphate. Reaction R09977.
6) New starting compound: Aminoimidazole ribotide => 4-Amino-2-methyl-5-(phosphooxymethyl)pyrimidine. Aminoimidazole ribotide + S-Adenosyl-L-methionine <=> 4-Amino-2-methyl-5-(phosphooxymethyl)pyrimidine + 5'-Deoxyadenosine + L-Methionine + Formate + CO (R03472, EC 4.1.99.17). Catalysed by phosphomethylpyrimidine synthase: ECO55CA74_23030.
7) 4-Amino-2-methyl-5-(phosphooxymethyl)pyrimidine => 4-Amino-5-hydroxymethyl-2-methylpyrimidine diphosphate. ATP + 4-Amino-2-methyl-5-(phosphooxymethyl)pyrimidine <=> ADP + 4-Amino-5-hydroxymethyl-2-methylpyrimidine diphosphate (R04509, EC 2.7.4.7). Catalysed by hydroxymethylpyrimidine/phosphomethylpyrimidine kinase: ECO55CA74_12685.
8) 4-Amino-5-hydroxymethyl-2-methylpyrimidine diphosphate + 2-(2-Carboxy-4-methylthiazol-5-yl)ethyl phosphate => Thiamin monophosphate. 4-Amino-5-hydroxymethyl-2-methylpyrimidine diphosphate + 2-(2-Carboxy-4-methylthiazol-5-yl)ethyl phosphate <=> Thiamin monophosphate + Diphosphate + CO2 (R10712, EC 2.5.1.3). Catalysed by thiamine-phosphate pyrophosphorylase: ECO55CA74_23025.
9) Thiamin monophosphate => Thiamin diphosphate. ATP + Thiamin monophosphate <=> ADP + Thiamin diphosphate (R00617, EC 2.7.4.16). Catalysed by thiamine-monophosphate kinase: ECO55CA74_02560.

Ubiquinone biosynthesis, prokaryotes, chorismate (+ polyprenyl-PP) => ubiquinol (module M00117, complete in this genome)
1) Chorismate <=> 4-Hydroxybenzoate. 4-Hydroxybenzoate + Pyruvate <=> Chorismate (R01302, EC 4.1.3.40). Catalysed by chorismate lyase: ubiC (ECO55CA74_23290).
2) 4-Hydroxybenzoate + all-trans-Polyprenyl diphosphate => 4-Hydroxy-3-polyprenylbenzoate. all-trans-Polyprenyl diphosphate + 4-Hydroxybenzoate <=> 4-Hydroxy-3-polyprenylbenzoate + Diphosphate (R05000, EC 2.5.1.39). Catalysed by 4-hydroxybenzoate polyprenyltransferase: ubiA (ECO55CA74_23295).
3) 4-Hydroxy-3-polyprenylbenzoate => 2-Polyprenylphenol. 2-Polyprenylphenol + CO2 <=> 4-Hydroxy-3-polyprenylbenzoate (R04985, EC 4.1.1.98). Catalysed by 4-hydroxy-3-polyprenylbenzoate decarboxylase: ECO55CA74_22250; flavin prenyltransferase: ECO55CA74_14115, ECO55CA74_16125.
4) 2-Polyprenylphenol => 2-Polyprenyl-6-hydroxyphenol. 2-Polyprenylphenol + NADPH + H+ + Oxygen <=> 2-Polyprenyl-6-hydroxyphenol + NADP+ + H2O (R08768, EC 1.14.13.240). Catalysed by 2-polyprenylphenol 6-hydroxylase: ECO55CA74_16970.
5) 2-Polyprenyl-6-hydroxyphenol => 2-Polyprenyl-6-methoxyphenol. 2-Polyprenyl-6-hydroxyphenol + S-Adenosyl-L-methionine <=> 2-Polyprenyl-6-methoxyphenol + S-Adenosyl-L-homocysteine (R08769, EC 2.1.1.222). Catalysed by 2-polyprenyl-6-hydroxyphenyl methylase / 3-demethylubiquinone-9 3-methyltransferase: ECO55CA74_13705.
6) 2-Polyprenyl-6-methoxyphenol => 2-Methoxy-6-all-trans-polyprenyl-1,4-benzoquinol. Reaction R12658.
7) 2-Methoxy-6-all-trans-polyprenyl-1,4-benzoquinol => 5-Methoxy-2-methyl-3-(all-trans-polyprenyl)benzene-1,4-diol. S-Adenosyl-L-methionine + 2-Methoxy-6-all-trans-polyprenyl-1,4-benzoquinol <=> S-Adenosyl-L-homocysteine + 5-Methoxy-2-methyl-3-(all-trans-polyprenyl)benzene-1,4-diol (R09737, EC 2.1.1.201). Catalysed by demethylmenaquinone methyltransferase / 2-methoxy-6-polyprenyl-1,4-benzoquinol methylase: ubiE.
8) 5-Methoxy-2-methyl-3-(all-trans-polyprenyl)benzene-1,4-diol => 3-Demethylubiquinol. 5-Methoxy-2-methyl-3-(all-trans-polyprenyl)benzene-1,4-diol + Reduced acceptor + Oxygen <=> 3-Demethylubiquinol + Acceptor + H2O (R12067, EC 1.14.99.60). Catalysed by 3-demethoxyubiquinol 3-hydroxylase: ubiF (ECO55CA74_04050).
9) 3-Demethylubiquinol => Ubiquinol. S-Adenosyl-L-methionine + 3-Demethylubiquinol <=> S-Adenosyl-L-homocysteine + Ubiquinol (R12657, EC 2.1.1.64). Catalysed by 2-polyprenyl-6-hydroxyphenyl methylase / 3-demethylubiquinone-9 3-methyltransferase: ECO55CA74_13705.

Siroheme biosynthesis, glutamyl-tRNA => siroheme (module M00846, complete in this genome)
1) L-Glutamyl-tRNA(Glu) => (S)-4-Amino-5-oxopentanoate. Reaction R04109 (hemA), as in step 2 of module M00121.
2) (S)-4-Amino-5-oxopentanoate => 5-Aminolevulinate. Reaction R02272 (ECO55CA74_00760), as in step 3 of module M00121.
3) 5-Aminolevulinate => Porphobilinogen. Reaction R00036 (ECO55CA74_02315), as in step 4 of module M00121.
4) Porphobilinogen => Hydroxymethylbilane. Reaction R00084 (hemC), as in step 5 of module M00121.
5) Hydroxymethylbilane => Uroporphyrinogen III. Reaction R03165 (hemD), as in step 6 of module M00121.
6) Uroporphyrinogen III => Precorrin 2. 2 S-Adenosyl-L-methionine + Uroporphyrinogen III <=> 2 S-Adenosyl-L-homocysteine + Precorrin 2 (R03194, EC 2.1.1.107). Catalysed by uroporphyrin-III C-methyltransferase / precorrin-2 dehydrogenase / sirohydrochlorin ferrochelatase: cysG (ECO55CA74_19445); uroporphyrin-III C-methyltransferase: ECO55CA74_22045.
7) Precorrin 2 => Sirohydrochlorin. Precorrin 2 + NAD+ <=> Sirohydrochlorin + NADH + H+ (R03947, EC 1.3.1.76). Catalysed by uroporphyrin-III C-methyltransferase / precorrin-2 dehydrogenase / sirohydrochlorin ferrochelatase: cysG.
8) Sirohydrochlorin => Siroheme. Siroheme + 2 H+ <=> Fe2+ + Sirohydrochlorin (R02864, EC 4.99.1.4). Catalysed by uroporphyrin-III C-methyltransferase / precorrin-2 dehydrogenase / sirohydrochlorin ferrochelatase: cysG.

Pyridoxal phosphate biosynthesis, erythrose-4P => pyridoxal-P (module M00124, complete in this genome)
1) D-Erythrose 4-phosphate <=> 4-Phospho-D-erythronate. D-Erythrose 4-phosphate + NAD+ + H2O <=> 4-Phospho-D-erythronate + NADH + H+ (R01825, EC 1.2.1.72). Catalysed by D-erythrose 4-phosphate dehydrogenase: ECO55CA74_17070.
2) 4-Phospho-D-erythronate <=> 2-Oxo-3-hydroxy-4-phosphobutanoate. 4-Phospho-D-erythronate + NAD+ <=> 2-Oxo-3-hydroxy-4-phosphobutanoate + NADH + H+ (R04210, EC 1.1.1.290). Catalysed by erythronate-4-phosphate dehydrogenase: ECO55CA74_14160.
3) 2-Oxo-3-hydroxy-4-phosphobutanoate <=> O-Phospho-4-hydroxy-L-threonine. O-Phospho-4-hydroxy-L-threonine + 2-Oxoglutarate <=> 2-Oxo-3-hydroxy-4-phosphobutanoate + L-Glutamate (R05085, EC 2.6.1.52). Catalysed by phosphoserine aminotransferase: ECO55CA74_05560.
4) O-Phospho-4-hydroxy-L-threonine => 2-Amino-3-oxo-4-phosphonooxybutyrate. O-Phospho-4-hydroxy-L-threonine + NAD+ <=> 2-Amino-3-oxo-4-phosphonooxybutyrate + NADH + H+ (R05681, EC 1.1.1.262). Catalysed by 4-hydroxythreonine-4-phosphate dehydrogenase: pdxA (ECO55CA74_00270).
5) 2-Amino-3-oxo-4-phosphonooxybutyrate => 3-Amino-2-oxopropyl phosphate. 2-Amino-3-oxo-4-phosphonooxybutyrate <=> 3-Amino-2-oxopropyl phosphate + CO2 (R07406, EC 1.1.1.262). Catalysed by 4-hydroxythreonine-4-phosphate dehydrogenase: pdxA.
6) 3-Amino-2-oxopropyl phosphate => Pyridoxine phosphate. 3-Amino-2-oxopropyl phosphate + 1-Deoxy-D-xylulose 5-phosphate <=> Pyridoxine phosphate + Orthophosphate + 2 H2O (R05838, EC 2.6.99.2). Catalysed by pyridoxine 5-phosphate synthase: ECO55CA74_15315.
